AGORA2 Escherichia coli STEC MHI813: CoA synthesis
Organism: Escherichia coli STEC MHI813
12 reactions and 11 genes.

- 3-methyl-2-oxobutanoate + H2O + 5,10-Methylenetetrahydrofolate → 2-Dehydropantoate + 5,6,7,8-Tetrahydrofolate in the cytosol. 3-methyl-2-oxobutanoate hydroxymethyltransferase (EC 2.1.2.11), encoded by 754089.3.4947.peg. MetaNetX MNXR3626.
- 2-Dehydropantoate + H+ + NADPH → NADP+ + (R)-Pantoate in the cytosol. 2-dehydropantoate 2-reductase (EC 1.1.1.169), encoded by 754089.3.319.peg.
- beta-alanine + ATP + (R)-Pantoate → AMP + H+ + (R)-Pantothenate + Diphosphate in the cytosol. pantothenate synthase (EC 6.3.2.1), encoded by 754089.3.4946.peg. MetaNetX MNXR4088.
- ATP + (R)-Pantothenate → D-4-Phosphopantothenate + ADP + H+ in the cytosol. Pantothenate Kinase (EC 2.7.1.33), encoded by 754089.3.4365_7.peg. Rhea 16376; KEGG R03018; MetaNetX MNXR103050.
- D-4-Phosphopantothenate + ATP + L-cysteine → N-((R)-4-Phosphopantothenoyl)-L-cysteine + AMP + H+ + Diphosphate in the cytosol. Phosphopantothenate-Cysteine Ligase (EC 6.3.2.-, 6.3.2.5), encoded by BD16_RS04960. Rhea 25159; KEGG R04230; MetaNetX MNXR103120.
- N-((R)-4-Phosphopantothenoyl)-L-cysteine + H+ → CO2 + Pantetheine 4-phosphate in the cytosol. Phosphopantothenoylcysteine Decarboxylase (EC 4.1.1.36), encoded by 754089.3.3986.peg. Rhea 16796; KEGG R03269; MetaNetX MNXR103098.
- ATP + H+ + Pantetheine 4-phosphate → Dephospho-CoA + Diphosphate in the cytosol. Phosphopantetheine Adenylyltransferase (Ec 2.7.7.3), encoded by 754089.3.3981_15.peg. MetaNetX MNXR4514.
- ATP + Dephospho-CoA → ADP + CoA + H+ in the cytosol. Dephospho Coenzyme A Kinase (EC 2.7.1.24), encoded by 754089.3.4912_12.peg. Rhea 18248; KEGG R00130; MetaNetX MNXR97762.
- ATP + pantetheine ⇌ ADP + H+ + Pantetheine 4-phosphate in the cytosol. ATP:Pantothenate 4-Phosphotransferase (EC 2.7.1.33), encoded by 754089.3.4365_7.peg. MetaNetX MNXR5843.
- D-4-Phosphopantothenate + CTP + L-cysteine → N-((R)-4-Phosphopantothenoyl)-L-cysteine + CMP + H+ + Diphosphate in the cytosol. (R)-4-Phosphopantothenate:L-Cysteine Ligase Ec:6.3.2.5, encoded by 754089.3.3986.peg. MetaNetX MNXR4400.
- apoprotein + CoA → acyl carrier protein + H+ + adenosine 3,5-bismonophosphate(4-) in the cytosol. acyl-carrier protein synthase (EC 2.7.8.7), encoded by BD16_RS10420 or BD16_RS18850. MetaNetX MNXR81542.
- acyl carrier protein + H2O → apoprotein + H+ + Pantetheine 4-phosphate in the cytosol. [acyl-carrier-protein] phosphodiesterase (EC 3.1.4.14), encoded by BD16_RS21880. MetaNetX MNXR81549.

Genes: BD16_RS10420, BD16_RS18850, BD16_RS21880, 754089.3.4912_12.peg, 754089.3.319.peg, 754089.3.4947.peg, 754089.3.4946.peg, 754089.3.4365_7.peg, 754089.3.3986.peg, BD16_RS04960, 754089.3.3981_15.peg